One subsystem of Anaerococcus_3 (cgj-tang/MAMBO_MCMC_run), a genome-scale metabolic model of an organism or community that the file does not name: 44 reactions and 31 genes.
The model file names no subsystems; reactions are grouped by the subsystem or pathway that their identifiers have in BiGG, VMH, KEGG or MetaCyc, so a group may be only a fragment of its pathway.

- GTP + Cytidine <-> GDP + CMP in the cytosol_0. GTP:cytidine 5'-phosphotransferase (EC 2.7.1.-, 2.7.1.48), encoded by kb|g.1980.peg.974.
- L-Aspartate + Carbamoylphosphate -> Phosphate + 2 H+ + N-Carbamoyl-L-aspartate in the cytosol_0. Carbamoyl-phosphate:L-aspartate carbamoyltransferase (EC 2.1.3.2), encoded by (kb|g.1980.peg.1423) or (kb|g.1980.peg.1630).
- H2O + S-Dihydroorotate <-> H+ + N-Carbamoyl-L-aspartate in the cytosol_0. (S)-Dihydroorotate amidohydrolase (EC 3.5.2.3), encoded by kb|g.1980.peg.1505.
- H2O + H+ + Cytosine -> NH3 + Uracil in the cytosol_0. Cytosine aminohydrolase (EC 3.5.4.1), encoded by kb|g.1980.peg.987.
- Uracil + ribose-5-phosphate -> H2O + Pseudouridine 5'-phosphate in the cytosol_0. Uracil hydro-lyase (adding D-ribose 5-phosphate) (EC 3.2.-.-, 4.2.1.70), encoded by ((kb|g.1980.peg.1322) and (kb|g.1980.peg.162)) or unknown genes and (kb|g.1980.peg.269) and (kb|g.1980.peg.153) and (kb|g.1980.peg.1714) and (kb|g.1980.peg.1321)).
- Phosphate + H+ + Uridine <-> Uracil + Ribose 1-phosphate in the cytosol_0. Uridine:orthophosphate ribosyltransferase (EC 2.4.2.2, 2.4.2.3), encoded by (kb|g.1980.peg.330) or (kb|g.1980.peg.156).
- Phosphate + H+ + Deoxyuridine <-> Uracil + deoxyribose-1-phosphate in the cytosol_0. deoxyuridine:orthophosphate 2-deoxy-D-ribosyltransferase (EC 2.4.2.1, 2.4.2.23, 2.4.2.3), encoded by kb|g.1980.peg.1021.
- ATP + Thymidine <-> ADP + dTMP in the cytosol_0. ATP:thymidine 5'-phosphotransferase (EC 2.7.1.21), encoded by kb|g.1980.peg.1864.
- ATP + dTMP <-> ADP + dTDP in the cytosol_0. ATP:dTMP phosphotransferase (EC 2.7.4.12, 2.7.4.13, 2.7.4.9), encoded by kb|g.1980.peg.28.
- Uridine + TTP <-> UMP + dTDP in the cytosol_0. dTTP:uridine 5'-phosphotransferase (EC 2.7.1.48), encoded by kb|g.1980.peg.974.
- Uridine + dCTP <-> UMP + dCDP in the cytosol_0. dCTP:uridine 5'-phosphotransferase (EC 2.7.1.48), encoded by kb|g.1980.peg.974.
- dGTP + Uridine <-> UMP + dGDP in the cytosol_0. dGTP:uridine 5'-phosphotransferase (EC 2.7.1.48), encoded by kb|g.1980.peg.974.
- ITP + Uridine <-> IDP + UMP in the cytosol_0. ITP:uridine 5'-phosphotransferase (EC 2.7.1.48), encoded by kb|g.1980.peg.974.
- ITP + Cytidine <-> CMP + IDP in the cytosol_0. ITP:cytidine 5'-phosphotransferase (EC 2.7.1.48), encoded by kb|g.1980.peg.1367.
- UTP + Uridine <-> UDP + UMP in the cytosol_0. UTP:uridine 5'-phosphotransferase (EC 2.7.1.48), encoded by kb|g.1980.peg.974.
- Uridine + dUTP <-> UMP + dUDP in the cytosol_0. dUTP:uridine 5'-phosphotransferase (EC 2.7.1.48), encoded by kb|g.1980.peg.974.
- dATP + Uridine <-> UMP + dADP in the cytosol_0. dATP:uridine 5'-phosphotransferase (EC 2.7.1.48), encoded by kb|g.1980.peg.974.
- ATP + UMP <-> ADP + UDP in the cytosol_0. ATP:nucleoside-phosphate phosphotransferase (EC 2.7.4.14, 2.7.4.22, 2.7.4.4), encoded by kb|g.1980.peg.1296.
- ATP + Uridine <-> ADP + UMP in the cytosol_0. ATP:uridine 5'-phosphotransferase (EC 2.7.1.48), encoded by kb|g.1980.peg.974.
- GTP + Uridine <-> GDP + UMP in the cytosol_0. GTP:uridine 5'-phosphotransferase (EC 2.7.1.48), encoded by kb|g.1980.peg.974.
- dATP + Cytidine <-> CMP + dADP in the cytosol_0. dATP:cytidine 5'-phosphotransferase (EC 2.7.1.48), encoded by kb|g.1980.peg.974.
- dUTP + Cytidine <-> CMP + dUDP in the cytosol_0. dUTP:cytidine 5'-phosphotransferase (EC 2.7.1.48), encoded by kb|g.1980.peg.974.
- ATP + dUMP <-> ADP + dUDP in the cytosol_0. ATP:dTMP phosphotransferase (EC 2.7.4.4, 2.7.4.9), encoded by kb|g.1980.peg.1296.
- dGTP + Cytidine <-> CMP + dGDP in the cytosol_0. dGTP:cytidine 5'-phosphotransferase (EC 2.7.1.48), encoded by kb|g.1980.peg.974.
- ATP + dCMP <-> ADP + dCDP in the cytosol_0. ATP:CMP phosphotransferase (EC 2.7.4.14, 2.7.4.25), encoded by kb|g.1980.peg.1367.
- dCTP + Cytidine <-> CMP + dCDP in the cytosol_0. dCTP:cytidine 5'-phosphotransferase (EC 2.7.1.48), encoded by kb|g.1980.peg.974.
- TTP + Cytidine <-> CMP + dTDP in the cytosol_0. dTTP:cytidine 5'-phosphotransferase (EC 2.7.1.48), encoded by kb|g.1980.peg.974.
- H2O + H+ + Cytidine <-> NH3 + Uridine in the cytosol_0. Cytidine aminohydrolase (EC 3.5.4.5), encoded by kb|g.1980.peg.1034.
- O2 + S-Dihydroorotate -> H2O2 + Orotate in the cytosol_0. (S)-Dihydroorotate:oxygen oxidoreductase (EC 1.3.3.1, 1.3.98.1), encoded by (kb|g.1980.peg.1583) and (kb|g.1980.peg.1438).
- PRPP + Orotate -> PPi + Orotidylic acid in the cytosol_0. Orotidine-5'-phosphate:pyrophosphate phosphoribosyltransferase (EC 2.4.2.10), encoded by kb|g.1980.peg.1888.
- H+ + Orotidylic acid -> CO2 + UMP in the cytosol_0. Orotidine-5'-phosphate carboxy-lyase (EC 4.1.1.23), encoded by kb|g.1980.peg.1655.
- ATP + CMP <-> ADP + CDP in the cytosol_0. ATP:CMP phosphotransferase (EC 2.7.4.14, 2.7.4.25), encoded by kb|g.1980.peg.1367.
- CDP + trdrd -> H2O + dCDP + trdox in the cytosol_0. 2'-Deoxycytidine diphosphate:oxidized-thioredoxin 2'-oxidoreductase (EC 1.17.4.1), encoded by (kb|g.1980.peg.1645) or (kb|g.1980.peg.1890).
- NADPH + H+ + trdox <-> NADP + trdrd in the cytosol_0. TRDR (EC 1.6.4.5, 1.8.1.9), encoded by (kb|g.1980.peg.1140) or (kb|g.1980.peg.1721) or (kb|g.1980.peg.1616).
- UTP + trdrd -> H2O + dUTP + trdox in the cytosol_0. Ribonucleotide reductase: UTP (EC 1.17.4.2), encoded by kb|g.1980.peg.673.
- H2O + dUTP -> PPi + dUMP in the cytosol_0. dUTP nucleotidohydrolase (EC 3.6.1.19, 3.6.1.23), encoded by kb|g.1980.peg.1777.
- ATP + Deoxyuridine <-> ADP + dUMP in the cytosol_0. ATP:deoxyuridine 5'-phosphotransferase (EC 2.7.1.21), encoded by kb|g.1980.peg.1864.
- H2O + H+ + dCMP <-> NH3 + dUMP in the cytosol_0. dCMP aminohydrolase (EC 3.5.4.12), encoded by kb|g.1980.peg.821.
- CTP + trdrd -> H2O + dCTP + trdox in the cytosol_0. Ribonucleotide reductase: CTP (EC 1.17.4.2), encoded by kb|g.1980.peg.673.
- UDP + trdrd -> H2O + dUDP + trdox in the cytosol_0. 2'-Deoxyuridine 5'-diphosphate:oxidized-thioredoxin (EC 1.17.4.1), encoded by (kb|g.1980.peg.1645) or (kb|g.1980.peg.1890).
- H2O + H+ + 5-Methylcytosine -> NH3 + Thymine in the cytosol_0. 5-Methylcytosine aminohydrolase (EC 3.5.4.1), encoded by kb|g.1980.peg.987.
- H2O + H+ + Deoxycytidine -> NH3 + Deoxyuridine in the cytosol_0. Deoxycytidine aminohydrolase (EC 3.5.4.14, 3.5.4.5), encoded by kb|g.1980.peg.1034.
- UTP + Cytidine <-> UDP + CMP in the cytosol_0. UTP:cytidine 5'-phosphotransferase (EC 2.7.1.48), encoded by kb|g.1980.peg.974.
- ATP + Cytidine <-> ADP + CMP in the cytosol_0. ATP:cytidine 5'-phosphotransferase (EC 2.7.1.-, 2.7.1.213, 2.7.1.48), encoded by kb|g.1980.peg.974.

Subsystem: Pyrimidine metabolism